One subsystem of mko_add_from_modelseed (xinlia/BuildGEM), a genome-scale metabolic model of Methylomonas koyamae: 9 reactions.
The model file names no subsystems; reactions are grouped by the subsystem or pathway that their identifiers have in BiGG, VMH, KEGG or MetaCyc, so a group may be only a fragment of its pathway.

- L-Normetanephrine + H2O + O2 → 3-Methoxy-4-hydroxyphenylglycolaldehyde + NH3 + H2O2 in the cytosol. L-Normetanephrine:oxygen oxidoreductase (deaminating) (copper-containing) (EC 1.4.3.4), no gene assigned.
- Arterenol + H2O + O2 → 3,4-Dihydroxymandelaldehyde + NH3 + H2O2 in the cytosol. 4-[(1R)-2-Amino-1-hydroxyethyl]-1,2-benzenediol:oxygen oxidoreductase(deaminating)(flavin-containing) (EC 1.4.3.4), no gene assigned.
- 3,4-Dihydroxyphenylethyleneglycol + NAD ⇌ NADH + H+ + 3,4-Dihydroxymandelaldehyde in the cytosol. 3,4-Dihydroxyphenylethyleneglycol:NAD+ oxidoreductase (EC 1.1.1.1), no gene assigned.
- L-Metanephrine + H2O + O2 → Methanamine + H2O2 + 3-Methoxy-4-hydroxyphenylglycolaldehyde in the cytosol. L-Metanephrine:oxygen oxidoreductase (deaminating) (flavin-containing) (EC 1.4.3.4), no gene assigned.
- L-Adrenaline + H2O + O2 → H2O2 + Methanamine + 3,4-Dihydroxymandelaldehyde in the cytosol. 4-[(1R)-1-Hydroxy-2-(methylamino)ethyl]-1,2-benzenediol:oxygen oxidoreductase(deaminating)(flavin-containing) (EC 1.4.3.4), no gene assigned.
- Dopamine + H2O + O2 → Protocatechuatealdehyde + NH3 + H2O2 in the cytosol. 4-(2-Aminoethyl)-1,2-benzenediol:oxygen oxidoreductase(deaminating)(flavin-containing) (EC 1.4.3.21, 1.4.3.4, 1.4.3.6), no gene assigned.
- p-hydroxyphenylpyruvate ⇌ 4-Hydroxy-enol-phenylpyruvate in the cytosol. 3-(4-Hydroxyphenyl)pyruvate keto-enol-isomerase (EC 5.3.2.1), no gene assigned.
- 3-Methoxytyramine + H2O + O2 → 3-Methoxy-4-hydroxyphenylacetaldehyde + NH3 + H2O2 in the cytosol. 3-Methoxytyramine:oxygen oxidoreductase (deaminating) (copper-containing) (EC 1.4.3.4), no gene assigned.
- Tyramine + H2O + O2 → 4-Hydroxyphenylacetaldehyde + NH3 + H2O2 in the cytosol. Tyramine:oxygen oxidoreductase(deaminating)(flavin-containing) (EC 1.4.3.21, 1.4.3.4, 1.4.3.6), no gene assigned.

Subsystem: Tyrosine metabolism